One subsystem of AGORA2 Escherichia coli KTE240, a genome-scale metabolic model of Escherichia coli KTE240, version 2.01: 34 reactions and 84 genes.

1. S-(2-Hydroxyacyl)glutathione hydrolase
   H2O + S-(2-Hydroxyacyl)glutathione <=> 2-Hydroxy carboxylate + Reduced glutathione  (cytosol)
   Genes: WP_001305312.1

2. Lactoylglutathione Lyase, EC 4.4.1.5
   Reduced glutathione + methylglyoxal => (R)-S-lactoylglutathionate(1-)  (cytosol)
   Genes: A19A_RS13910 or WP_001237802.1

3. Hydroxyacylglutathione Hydrolase, EC 3.1.2.6
   H2O + (R)-S-lactoylglutathionate(1-) => Reduced glutathione + H+ + D-lactate  (cytosol)
   Genes: (WP_001052741.1 or A19A_RS19740) or WP_001305312.1

4. D-Lactate dehydrogenase irreversible, EC 1.1.2.4, 1.1.2.5
   2 Ferricytochrome c + D-lactate => 2 Ferrocytochrome C + 2 H+ + Pyruvate  (cytosol)
   Genes: A19A_RS14905 or WP_000097372.1 or A19A_RS11485

5. 2-aceto-2-hydroxybutanoate synthase, EC 2.2.1.6
   2-Oxobutanoate + H+ + Pyruvate => (S)-2-Aceto-2-hydroxybutanoate + CO2  (cytosol)
   Genes: WP_000751617.1 or WP_000168473.1

6. D-Lactate Dehydrogenase, EC 1.1.1.28
   D-lactate + NAD+ <=> H+ + NADH + Pyruvate  (cytosol)
   Genes: (A19A_RS14905 or WP_000097372.1 or A19A_RS11485) or (A19A_RS14905 or A19A_RS11485 or WP_000097372.1)

7. pyruvate formate lyase, EC 2.3.1.54
   CoA + Pyruvate => Acetyl-CoA + Formate  (cytosol)
   Genes: (A19A_RS06505 or A19A_RS02355 or A19A_RS22650 or A19A_RS17085) or (A19A_RS16680 or A19A_RS17080 or A19A_RS02350 or A19A_RS22655)

8. acetaldehyde dehydrogenase (acetylating), EC 1.2.1.10
   Acetaldehyde + CoA + NAD+ <=> Acetyl-CoA + H+ + NADH  (cytosol)
   Genes: A19A_RS00805 or A19A_RS10005

9. Acetyl-CoA:carbon-dioxide ligase (ADP-forming), EC 6.4.1.2
   Acetyl-CoA + Carboxybiotin-carboxyl-carrier protein => Holocarboxylase (biotin covalent bound to Lys residue of apoC) + Malonyl-CoA  (cytosol)
   Genes: A19A_RS19860 and A19A_RS10595

10. Pyruvate-flavodoxin oxidoreductase (EC 1.2.7.-), EC 1.2.7.1
   Acetyl-CoA + CO2 + Reduced ferredoxin <=> CoA + Oxidized ferredoxin + H+ + Pyruvate  (cytosol)
   Genes: A19A_RS14920

11. pyruvate oxidase, EC 1.2.2.2
   H2O + Pyruvate + Ubiquinone-8 => Acetate + CO2 + Ubiquinol-8  (cytosol)
   Genes: A19A_RS16845

12. acetate kinase, EC 2.7.2.1
   Acetate + ATP <=> Acetyl phosphate + ADP  (cytosol)
   Genes: (A19A_RS06500 or A19A_RS22620 or A19A_RS10695 or WP_000095707.1) or (A19A_RS06500 or WP_001298325.1 or A19A_RS22620)

13. acylphosphatase (2), EC 3.6.1.7
   Acetyl phosphate + H2O => Acetate + H+ + phosphate  (cytosol)
   Genes: A19A_RS16390

14. Pyrophosphate:acetate phosphotransferase
   Acetate + Diphosphate => Acetyl phosphate + phosphate  (cytosol)
   Genes: WP_000240546.1 or WP_000428628.1 or A19A_RS18290 or A19A_RS19190 or A19A_RS02985 or WP_000855406.1 or WP_000661611.1 or A19A_RS21870 or WP_000037984.1

15. phosphotransacetylase, EC 2.3.1.8
   Acetyl-CoA + phosphate <=> Acetyl phosphate + CoA  (cytosol)
   Genes: WP_000584522.1 or A19A_RS10690 or WP_000086709.1

16. pyruvate oxidase, EC 1.2.3.3
   H+ + O2 + phosphate + Pyruvate => Acetyl phosphate + CO2 + Hydrogen peroxide  (cytosol)
   Genes: WP_000815373.1

17. Formate-hydrogen lyase, EC 1.2.1.2, 1.12.1.2
   Formate + H+ => CO2 + Hydrogen  (cytosol)

18. D-lactate dehydrogenase, EC 1.1.2.4
   D-lactate + Ubiquinone-8 => Pyruvate + Ubiquinol-8  (cytosol)
   Genes: A19A_RS14905 or A19A_RS11485 or WP_000097372.1

19. L-Citramalyl-CoA hydro-lyase
   (3S)-citramalyl-CoA(5-) <=> H2O + itaconyl-CoA(5-)  (cytosol)
   Genes: A19A_RS03665

20. aldehyde dehydrogenase (aminoacetaldehyde, nad[c]), EC 1.2.1.3
   Aminoacetaldehyde + H2O + NAD+ <=> Glycine + 2 H+ + NADH  (cytosol)
   Genes: WP_016239359.1 or WP_001075686.1 or WP_000997839.1 or WP_000115979.1 or WP_000153502.1

21. (R)-Acetoin racemase
   (R)-Acetoin <=> (S)-Acetoin  (cytosol)
   Genes: WP_000816280.1 or A19A_RS05255

22. (S)-alpha-hydroxyglutarate dehydrogenase
   NAD+ + (S)-2-Hydroxyglutarate <=> 2-Oxoglutarate + H+ + NADH  (cytosol)
   Genes: WP_001331592.1 or WP_001332164.1

23. 2-Oxogluterate synthase, EC 1.2.4.2, 1.8.1.4, 2.3.1.61
   CO2 + NADH + Succinyl-CoA => 2-Oxoglutarate + CoA + NAD+  (cytosol)
   Genes: (A19A_RS17535 or A19A_RS01790) or A19A_RS01780 or (A19A_RS17530 or A19A_RS01785)

24. alcohol dehydrogenase (glycerol), EC 1.1.1.1
   D-Glyceraldehyde + H+ + NADH <=> Glycerol + NAD+  (cytosol)
   Genes: A19A_RS02735 or WP_000645197.1 or WP_000737377.1 or A19A_RS17715 or A19A_RS14570 or A19A_RS04170 or WP_001058819.1 or A19A_RS19155 or WP_000135343.1 or WP_000234743.1 or A19A_RS00805

25. Dihydroxyacetone phosphotransferase, EC 2.7.1.121
   glycerone + Phosphoenolpyruvate => Dihydroxyacetone phosphate + Pyruvate  (cytosol)
   Genes: A19A_RS01015 or A19A_RS01015 or A19A_RS01015 or A19A_RS01010 or A19A_RS01015 or A19A_RS01005

26. Methylglyoxal Synthase, EC 4.2.3.3
   Dihydroxyacetone phosphate => methylglyoxal + phosphate  (cytosol)
   Genes: WP_001295939.1 or A19A_RS16415

27. Lactaldehyde Dehydrogenase, EC 1.2.1.22
   H2O + (S)-lactaldehyde + NAD+ => 2 H+ + L-lactate + NADH  (cytosol)
   Genes: A19A_RS04180 or A19A_RS22590 or A19A_RS14840

28. S lactate acetaldehyde lyase formate forming
   L-lactate => Acetaldehyde + Formate  (cytosol)
   Genes: A19A_RS20885

29. L-Lactate dehydrogenase, irreversible
   2 Ferricytochrome c + L-lactate => 2 Ferrocytochrome C + 2 H+ + Pyruvate  (cytosol)
   Genes: A19A_RS04100

30. L-Lactate dehydrogenase (ubiquinone), EC 1.1.2.3
   L-lactate + Ubiquinone-8 => Pyruvate + Ubiquinol-8  (cytosol)
   Genes: A19A_RS04100

31. L-Lactate dehydrogenase (menaquinone), EC 1.1.2.3
   L-lactate + Menaquinone 8 => Menaquinol 8 + Pyruvate  (cytosol)
   Genes: A19A_RS04100

32. Lactaldehyde reductase (glycolaldehyde)
   glycolaldehyde + H+ + NADH <=> 1,2-Ethanediol + NAD+  (cytosol)
   Genes: WP_001363011.1 or A19A_RS08505

33. Malic Enzyme (NADP), EC 1.1.1.40
   L-malate + NADP+ => CO2 + NADPH + Pyruvate  (cytosol)
   Genes: WP_000342651.1 or A19A_RS09965

34. phosphoenolpyruvate carboxylase, EC 4.1.1.31
   CO2 + H2O + Phosphoenolpyruvate => H+ + Oxaloacetate + phosphate  (cytosol)
   Genes: WP_001005584.1 or A19A_RS02330

Genes: WP_001305312.1, A19A_RS03665, WP_016239359.1, WP_001075686.1, WP_000997839.1, WP_000115979.1, WP_000153502.1, A19A_RS00805, A19A_RS10005, A19A_RS19860, A19A_RS10595, WP_000751617.1, WP_000168473.1, A19A_RS06500, A19A_RS22620, A19A_RS10695, WP_000095707.1, WP_001298325.1, WP_000816280.1, A19A_RS05255, A19A_RS16390, WP_001331592.1, WP_001332164.1, A19A_RS17535, A19A_RS01790, A19A_RS01780, A19A_RS17530, A19A_RS01785, A19A_RS02735, WP_000645197.1, WP_000737377.1, A19A_RS17715, A19A_RS14570, A19A_RS04170, WP_001058819.1, A19A_RS19155, WP_000135343.1, WP_000234743.1, A19A_RS01015, A19A_RS01010, A19A_RS01005, A19A_RS14905, WP_000097372.1, A19A_RS11485, WP_001052741.1, A19A_RS19740, A19A_RS20885, A19A_RS04180, A19A_RS22590, A19A_RS14840, WP_001363011.1, A19A_RS08505, A19A_RS13910, WP_001237802.1, A19A_RS04100, WP_000342651.1, A19A_RS09965, WP_001295939.1, A19A_RS16415, A19A_RS06505, A19A_RS02355, A19A_RS22650, A19A_RS17085, A19A_RS16680, A19A_RS17080, A19A_RS02350, A19A_RS22655, A19A_RS14920, A19A_RS16845, WP_001005584.1, A19A_RS02330, WP_000240546.1, WP_000428628.1, A19A_RS18290, A19A_RS19190, A19A_RS02985, WP_000855406.1, WP_000661611.1, A19A_RS21870, WP_000037984.1, WP_000584522.1, A19A_RS10690, WP_000086709.1, WP_000815373.1

Subsystem: Pyruvate metabolism